AGORA2 Escherichia coli KTE121: Taurine and hypotaurine metabolism
Organism: Escherichia coli KTE121
3 reactions and 8 genes.

1. 3-Sulfoalanine Carboxy-Lyase, EC 4.1.1.15, 4.1.1.29
   L-cysteate(1-) + H+ => CO2 + Taurine  (cytosol)
   Genes: WP_001295380.1 or WP_001550466.1

2. L-arginine:taurine amidinotransferase
   L-arginine + Taurine <=> Ornithine + Taurocyamine  (cytosol)
   Genes: WP_001003734.1 or A1Y9_RS06185 or A1Y9_RS23635 or A1Y9_RS14780 or A1Y9_RS03640

3. Hypotaurine:NAD+ Oxidoreductase
   H2O + Hypotaurine + NAD+ <=> H+ + NADH + Taurine  (cytosol)
   Genes: WP_000160811.1